Organism: Saccharomyces cerevisiae
Category: Metabolite Pathway / Metabolic

## Description
The biosynthesis of cardiolipin (CL) begins in the endoplasmic reticulum. Glycerone phosphate interacts with an NADPH resulting in the release of NADP and glycerol 3-phosphate. Glycerol 3-phosphate reacts with glycerol-3-phosphate O-acyltransferase resulting in the release of 1-acyl-sn-glycerol 3-phosphate (lysophosphatidic acid or LysoPA). The resulting compound reacts with an acyl-CoA via lysophosphatidate acyltransferase, resulting in the release of a phosphatidic acid (PA or 1,2-diacyl-sn-glycerol 3-phosphate). Phosphatidic acid is transported to the mitochondrial outer membrane. Once in, it gets transported into the mitochondrial inner membrane. The phosphatidic acid reacts with cytidine triphosphate through a phosphatidate cytidyltransferase resulting in the release of a CDP-diacylglycerol (CDP-DG). The resulting compound reacts with a glycerol 3-phosphate through a CDP-diacylglycerol-glycerol-3-phosphate 3-phosphatidyltransferase resulting in the release of cytidine monophosphate and phosphatidylglycerophosphate (PGP). PGP reacts with phosphatidylglycerophosphatase GEP4 resulting in the release of phosphatidylglycerol (PG). PG reacts with a CDP-DG through a cardiolipin synthase resulting in the release of CL and cytidine monophosphate. Cardiolipin remodelling begins with the removal of an acyl chain to form 1-monolysocardiolipin (1-MLCL) via the lipase Cld1p. This is followed by the enzyme Taz1p transferring an acyl chain from a phospholipid (e.g. phosphatidylcholine) to reform cardiolipin.

## Reactions
1. Hydrogen Ion + Glycerone phosphate + NADPH => NADP + Glycerol 3-phosphate
2. (2E)-Hexadecenoyl-CoA + Glycerol 3-phosphate => Coenzyme A + 1-palmitoylglycerol 3-phosphate; catalyst: Glycerol-3-phosphate O-acyltransferase (GPT2, SCT1)
3. Palmityl-CoA + 1-palmitoylglycerol 3-phosphate => Coenzyme A + PA(10:0/15:1(9Z)); catalyst: oleoyl-CoA: lysophosphatidate acyltransferase (LOA1, ALE1, TGL4, SLC1, TGL5)
4. Transport: PA(10:0/15:1(9Z)) [Endoplasmic Reticulum] => PA(10:0/15:1(9Z)) [Mitochondrial Outer Membrane]; transporter: ERMES COMPLEX (MMM1, MDM12, MDM10, MDM34)
5. Transport: PA(10:0/15:1(9Z)) [Mitochondrial Outer Membrane] => PA(10:0/15:1(9Z)) [Inner Membrane]; transporter: Ups1/Mdm35p heterodimer (UPS1, MDM35)
6. Cytidine triphosphate + PA(10:0/15:1(9Z)) + Hydrogen Ion => Pyrophosphate + CDP-DG(10:0/15:1(9Z)); catalyst: Phosphatidate cytidylyltransferase (CDS1, TAM41); EC 2.7.7.41
7. Glycerol 3-phosphate + CDP-DG(10:0/15:1(9Z)) => Cytidine monophosphate + PGP(16:0/16:0) + Hydrogen Ion; catalyst: CDP-diacylglycerol--glycerol-3-phosphate 3-phosphatidyltransferase (PGS1); EC 2.7.8.5
8. Water + PGP(16:0/16:0) => PG(16:0/16:0) + Phosphate; catalyst: Phosphatidylglycerophosphatase GEP4, mitochondrial (GEP4); EC 3.1.3.27
9. CDP-DG(18:1(9Z)/25:1(9Z)) + PG(16:0/16:0) => Cytidine monophosphate + Hydrogen Ion + CL(10:0/15:1(9Z)/18:1(9Z)/25:1(9Z)); catalyst: Cardiolipin synthase (CMP-forming) (CRD1); EC 2.7.8.41
10. CL(10:0/15:1(9Z)/18:1(9Z)/25:1(9Z)) => CL(10:0/15:1(9Z)/18:1(9Z)/25:1(9Z)) (the change is not specified)
11. CL(10:0/15:1(9Z)/18:1(9Z)/25:1(9Z)) => 1-MLCL(0:0/10:0/15:1(9Z)/18:1(9Z)); catalyst: lipase Cldp1 (CENPK1137D_3078)
12. 1-MLCL(0:0/10:0/15:1(9Z)/18:1(9Z)) => 2-MLCL(10:0/15:1(9Z)/18:1(9Z)/0:0)
13. 2-MLCL(10:0/15:1(9Z)/18:1(9Z)/0:0) => 2-MLCL(10:0/15:1(9Z)/18:1(9Z)/0:0) (the change is not specified)
14. 2-MLCL(10:0/15:1(9Z)/18:1(9Z)/0:0) => CL(10:0/15:1(9Z)/18:1(9Z)/25:1(9Z)); catalyst: transacylase Taz1p (CENPK1137D_1833)

## Proteins
Glycerol-3-phosphate O-acyltransferase 2 (GPT2, P36148); Glycerol-3-phosphate O-acyltransferase 1 (SCT1, P32784); acyl-CoA:lyso-phospholipid acyltransferase (ALE1, Q08548); Probable 1-acyl-sn-glycerol-3-phosphate acyltransferase (SLC1, P33333); Lipase 4 (TGL4, P36165); Lysophosphatidic acid:oleoyl-CoA acyltransferase 1 (LOA1, Q06508); Lipase 5 (TGL5, Q12043); CDP-diacylglycerol--glycerol-3-phosphate 3-phosphatidyltransferase (PGS1, P25578); Phosphatidate cytidylyltransferase, mitochondrial (TAM41, P53230); Phosphatidylglycerophosphatase GEP4, mitochondrial (GEP4, P38812); Protein UPS1, mitochondrial (UPS1, Q05776); Mitochondrial distribution and morphology protein 34 (MDM34, P53083); Phosphatidate cytidylyltransferase (CDS1, P38221); Mitochondrial distribution and morphology protein 35 (MDM35, O60200); Maintenance of mitochondrial morphology protein 1 (MMM1, P41800); Mitochondrial distribution and morphology protein 10 (MDM10, P18409); Mitochondrial distribution and morphology protein 12 (MDM12, Q92328); Cardiolipin synthase (CMP-forming) (CRD1, Q07560); lipase Cldp1 (CENPK1137D_3078, N1P9W4); transacylase Taz1p (CENPK1137D_1833, N1NWI7)

## Metabolites
(2E)-Hexadecenoyl-CoA; 1-MLCL(0:0/10:0/15:1(9Z)/18:1(9Z)); 1-palmitoylglycerol 3-phosphate; 2-MLCL(10:0/15:1(9Z)/18:1(9Z)/0:0); CDP-DG(10:0/15:1(9Z)); CDP-DG(18:1(9Z)/25:1(9Z)); CL(10:0/15:1(9Z)/18:1(9Z)/25:1(9Z)); Coenzyme A; Cytidine monophosphate; Cytidine triphosphate; Glycerol 3-phosphate; Glycerone phosphate; Hydrogen Ion; NADP; NADPH; PA(10:0/15:1(9Z)); PG(16:0/16:0); PGP(16:0/16:0); Palmityl-CoA; Phosphate; Pyrophosphate; Water

## References
PMID 8196651, PMID 7961476, PMID 15210723, PMID 7476212, PMID 8789261, PMID 9169874, PMID 11544256, PMID 8196765, PMID 24374639, PMID 7608137, PMID 1332308, PMID 8972579, PMID 8203164

Pathway: Cardiolipin Biosynthesis CL(10:0/15:1(9Z)/18:1(9Z)/25:1(9Z)) (SMP0004315, PW005113)